output_orthofinder_from_IAI1 (PaulineGHG/aucomana): glycogen degradation I
Organism: an organism or community that the file does not name
5 reactions and 8 genes.

reaction | equation | compartment | EC | gene rule | PMID
GLYCOPHOSPHORYL-RXN: maltodextrin phosphorylase | a glycogen + phosphate → an α-limit dextrin + α-D-glucopyranose 1-phosphate | cytosol | - | (SF3451) or (SF3440) | -
PHOSPHOGLUCMUT-RXN: phosphoglucomutase | α-D-glucopyranose 1-phosphate ⇌ D-glucopyranose 6-phosphate | cytosol | - | SF0605 | -
AMYLOMALT-RXN: 4-alpha-glucanotransferase (amylomaltase) | maltotetraose + D-glucopyranose ⇌ maltotriose + maltose | cytosol | - | SF3439 | -
RXN0-5183: putative alpha-glucosidase | maltotriose + H2O → maltose + D-glucopyranose | cytosol | - | (SF3696) or (SF0340) or (SF3950) | -
GLUCOKIN-RXN: glucokinase | D-glucopyranose + ATP → D-glucopyranose 6-phosphate + ADP + H+ | cytosol | - | SF2454 | -

Genes: SF3439, SF2454, SF3451, SF3440, SF0605, SF3696, SF0340, SF3950